D-Glutamine and D-glutamate metabolism in Burkholderia sp. YI23
Subsystem of Path2Models BMID000000141872, a genome-scale metabolic model of Burkholderia sp. YI23. It holds 6 reactions and 11 genes.
The model assigns no subsystems; reactions are grouped by the KEGG pathway of their KEGG reaction, so a group may be only a fragment of its pathway. Arrows are two-way because the pipeline did not curate directions.

1. UDP-N-acetylmuramoyl-L-alanine:D-glutamate ligase(ADP-forming), EC 6.3.2.9
   H(+) + ADP + phosphate + UDP-N-acetylmuramoyl-L-alanyl-D-glutamate(4-) <=> UDP-N-acetylmuramoyl-L-alaninate(3-) + ATP + D-glutamate  (intracellular)
   Genes: BYI23_A022910

2. glutamate racemase, EC 5.1.1.3
   L-glutamate <=> D-glutamate  (intracellular)
   Genes: BYI23_A009290

3. UDP-N-acetylmuramate:L-alanine ligase (ADP-forming), EC 6.3.2.8
   H(+) + UDP-N-acetylmuramoyl-L-alaninate(3-) + ADP + phosphate <=> ATP + L-alanine zwitterion + UDP-N-acetyl-alpha-D-muramate  (intracellular)
   Genes: BYI23_A022880

4. L-Glutamine amidohydrolase, EC 1.4.1.13, 1.4.7.1, 3.5.1.2, 3.5.1.38, 4.3.3.6, 6.3.5.4, 6.3.5.5
   H2O + L-glutamine zwitterion <=> NH4(+) + L-glutamate  (intracellular)
   Genes: BYI23_A008850 or BYI23_B002810 or BYI23_D003180

5. L-glutamate:NAD+ oxidoreductase (deaminating), EC 1.4.1.2, 1.4.1.3, 1.4.1.4
   H2O + NAD(+) + L-glutamate <=> H(+) + NADH(2-) + NH4(+) + 2-oxoglutarate  (intracellular)
   Genes: BYI23_B008520 or BYI23_A003180 or BYI23_A023910 or BYI23_A023920 or BYI23_B009010

6. L-Glutamate:NADP+ oxidoreductase (deaminating), EC 1.4.1.13, 1.4.1.2, 1.4.1.3, 1.4.1.4
   H2O + NADP(+) + L-glutamate <=> H(+) + NH4(+) + 2-oxoglutarate + NADPH  (intracellular)
   Genes: BYI23_A003180 or BYI23_A023910 or BYI23_A023920 or BYI23_B008520 or BYI23_B009010